# De Novo Triacylglycerol Biosynthesis TG(i-20:0/i-15:0/i-24:0) (SMP0111230, PW112273)

Organism: Bos taurus
Category: Metabolic

## Summary
A triglyceride (TG, triacylglycerol, TAG, or triacylglyceride) is an ester derived from glycerol and three fatty acids. Triglycerides are the main constituents of body fat in humans and other animals, as well as vegetable fat. They are also present in the blood to enable the bidirectional transference of adipose fat and blood glucose from the liver, and are a major component of human skin oils (Wikipedia). De novo biosynthesis of triglycerides is also known as the phosphatidic acid pathway, and it is mainly associated with the liver and adipose tissue. All membrane-localized enzymes are coloured dark green in the image. First, dihydroxyacetone phosphate (or glycerone phosphate) from glycolysis is used by the cytosolic enzyme glycerol-3-phosphate dehydrogenase [NAD(+)] to synthesize sn-glycerol 3-phosphate. Second, the mitochondrial outer membrane enzyme glycerol-3-phosphate acyltransferase esterifies an acyl-group to the sn-1 position of sn-glycerol 3-phosphate to form 1-acyl-sn-glycerol 3-phosphate (lysophosphatidic acid or LPA). The next three steps are localized to the endoplasmic reticulum membrane. The enzyme 1-acyl-sn-glycerol-3-phosphate acyltransferase converts LPA into phosphatidic acid (1,2-diacyl-sn-glycerol 3-phosphate) by esterifying an acyl-group to the sn-2 position of the glycerol backbone. Next, magnesium-dependent phosphatidate phosphatase catalyzes the conversion of phosphatidic acid into diacylglycerol. Last, the enzyme diacylglycerol O-acyltransferase synthesizes triacylglycerol from diacylglycerol and a fatty acyl-CoA.

## Reactions and transport
1. NADH + Dihydroxyacetone phosphate + Hydrogen Ion => NAD + Glycerol 3-phosphate; catalyst: Glycerol-3-phosphate dehydrogenase [NAD(+)], cytoplasmic (GPD1)
2. Isoeicosanoyl-CoA + Glycerol 3-phosphate => Coenzyme A + LPA(i-20:0/0:0); catalyst: Dihydroxyacetone phosphate acyltransferase (GNPAT)
3. Transport: LPA(i-20:0/0:0) [Mitochondrial Outer Membrane] => LPA(i-20:0/0:0) [Endoplasmic Reticulum Membrane]
4. LPA(i-20:0/0:0) + Isopentadecanoyl-CoA => Coenzyme A + PA(i-20:0/i-15:0); catalyst: 1-acyl-sn-glycerol-3-phosphate acyltransferase alpha (AGPAT1)
5. Water + PA(i-20:0/i-15:0) => DG(i-20:0/i-15:0/0:0) + Phosphate; catalyst: Lipin 1 (LPIN1)
6. DG(i-20:0/i-15:0/0:0) + Isotetracosanoyl-CoA => Coenzyme A + TG(i-20:0/i-15:0/i-24:0); catalyst: Diacylglycerol O-acyltransferase 1 (DGAT1)

## Linked pathways
Glycolysis via Dihydroxyacetone phosphate

## Proteins
Glycerol-3-phosphate dehydrogenase [NAD(+)], cytoplasmic (GPD1, Q5EA88); Dihydroxyacetone phosphate acyltransferase (GNPAT, A4IF87); Lipin 1 (LPIN1, E1BPE8); Diacylglycerol O-acyltransferase 1 (DGAT1, Q8MK44); 1-acyl-sn-glycerol-3-phosphate acyltransferase alpha (AGPAT1, Q95JH2)

## Metabolites
Coenzyme A; DG(i-20:0/i-15:0/0:0); Dihydroxyacetone phosphate; Glycerol 3-phosphate; Hydrogen Ion; Isoeicosanoyl-CoA; Isopentadecanoyl-CoA; Isotetracosanoyl-CoA; LPA(i-20:0/0:0); NAD; NADH; PA(i-20:0/i-15:0); Phosphate; TG(i-20:0/i-15:0/i-24:0); Water